2702.512 (emmamglass/bacterialvaginosis_interactions): Arginine and proline metabolism
Organism: Gardnerella vaginalis
13 reactions and 11 genes.
The model file names no subsystems; reactions are grouped by the subsystem or pathway that their identifiers have in BiGG, VMH, KEGG or MetaCyc, so a group may be only a fragment of its pathway.
The model names genes by KEGG entries, such as vei:Veis_0353. These are probably homologs, not this organism's own genes.

reaction | equation | compartment | EC | gene rule | PMID
rxn38142_c: 4-Guanidinobutanamide amidohydrolase | 4-Guanidinobutanamide + H2O -> 4-Guanidinobutanoate + NH3 | cytosol | 3.5.1.4 | vei:Veis_0353 or lagg:B0E33_10030 | -
rxn00855_c: Acetyl-Coa:Putrescine N-Acetyltransferase | Putrescine + Acetyl-CoA -> N-Acetylputrescine + CoA + H+ | cytosol | 2.3.1.57 | vmi:AL543_00640 | -
rxn01374_c: Creatinine amidohydrolase | Creatinine + H2O <-> Creatine | cytosol | 3.5.2.10 | crs:FQB35_12790 | -
rxn30397_c: HPROa | trans-4-Hydroxy-L-proline + NAD <-> 3-Hydroxy-L-1-pyrroline-5-carboxylate + NADH + 2 H+ | cytosol | 1.5.1.2 | gva:HMPREF0424_0647 | -
rxn30398_c: L-hydroxyproline dehydrogenase (NADP) | NADP + trans-4-Hydroxy-L-proline <-> NADPH + 2 H+ + 3-Hydroxy-L-1-pyrroline-5-carboxylate | cytosol | 1.5.1.2 | gva:HMPREF0424_0647 | -
rxn05124_c: rxn05124 | gamma-L-Glutamylputrescine + H2O + O2 -> gamma-glutamyl-gamma-butyraldehyde + H2O2 + NH3 | cytosol | 1.4.3.-, 1.4.3.M3 | bac:BamMC406_5161 | -
rxn32253_c: L-erythro-4-Hydroxyglutamate:2-oxoglutarate aminotransferase | (2S,4R)-2-amino-4-hydroxypentanedioate + 2-Oxoglutarate <-> (2R)-2-hydroxy-4-oxopentanedioate + L-Glutamate | cytosol | 2.6.1.1, 2.6.1.23 | gva:HMPREF0424_1220 | -
rxn38123_c: ATP-L-glutamate 5-phosphotransferase | ATP + L-Glutamate <-> ADP + L-Glutamyl 5-phosphate | cytosol | 2.7.2.11 | gva:HMPREF0424_1221 | -
rxn34567_c: Glutamate-5-Semialdehyde Dehydrogenase, Glyoxysome | L-Glutamyl 5-phosphate + NADPH + H+ -> L-Glutamate5-semialdehyde + NADP + Phosphate | cytosol | 1.2.1.41 | gva:HMPREF0424_1018 | -
rxn00471_c: L-Ornithine Ammonia-Lyase (Cyclizing; L-Proline-Forming) | Ornithine -> L-Proline + NH3 | cytosol | 4.3.1.12 | car:cauri_1343 | -
rxn00933_c: Proline Racemase | L-Proline -> D-Proline | cytosol | 5.1.1.4 | hdi:HDIA_0807 | -
rxn38909_c: 1-pyrroline-5-carboxylate reductase | NADP + L-Proline <-> 1-Pyrroline-5-carboxylate + NADPH + 2 H+ | cytosol | 1.5.1.2 | gva:HMPREF0424_0647 | -
rxn38910_c: 1-pyrroline-5-carboxylate reductase | NAD + L-Proline <-> NADH + 2 H+ + 1-Pyrroline-5-carboxylate | cytosol | 1.5.1.2 | gva:HMPREF0424_0647 | -

Genes: gva:HMPREF0424_1018, hdi:HDIA_0807, vei:Veis_0353, lagg:B0E33_10030, vmi:AL543_00640, crs:FQB35_12790, gva:HMPREF0424_1221, gva:HMPREF0424_0647, bac:BamMC406_5161, gva:HMPREF0424_1220, car:cauri_1343